PWY-8184 in an organism or community that the file does not name
Subsystem of filtered-Reactions.tbl (DriesClose/Validation-PaRMMoSaHN), a genome-scale metabolic model of an organism or community that the file does not name. It holds 3 reactions and 1 gene.

1. L-Leucine:2-oxoglutarate aminotransferase (rxn00806_c0), EC 2.6.1.42
   2-Oxoglutarate + L-Leucine <-> L-Glutamate + 4MOP  (cytosol)
   Genes: NOEMGP_12645

2. L-Valine:2-oxoglutarate aminotransferase (rxn00903_c0), EC 2.6.1.42
   2-Oxoglutarate + L-Valine <-> L-Glutamate + 3-Methyl-2-oxobutanoate  (cytosol)
   Genes: NOEMGP_12645

3. L-Isoleucine:2-oxoglutarate aminotransferase (rxn01575_c0), EC 2.6.1.42
   2-Oxoglutarate + L-Isoleucine <-> L-Glutamate + 3MOP  (cytosol)
   Genes: NOEMGP_12645